arachidonate metabolites biosynthesis in Enterobacter hormaechei
Subsystem of Enterobacter-Hormaechei (paromita98/RECONSTRUCTION-OF-GENOME-SCALE-METABOLIC-MODEL), a genome-scale metabolic model of Enterobacter hormaechei. It holds 28 reactions and 3 genes.

- H2O + Leukotriene C4 <-> L-Glutamate + LTD4 in the cytosol. leukotriene-C4 hydrolase (EC 2.3.2.2), encoded by NZ_CP035385_1_4470616_4468919. KEGG R09875; MetaNetX MNXR113275.
- H+ + NADH + (5Z,13E)-11alpha-Hydroxy-9,15-dioxoprost-13-enoate -> NAD + (5Z)-(15S)-11alpha-Hydroxy-9,15-dioxoprostanoate in the cytosol. (5Z)-(15S)-11alpha-hydroxy-9,15-dioxoprostanoate:NAD+ delta13-oxidoreductase (EC 1.3.1.48), encoded by NZ_CP035385_1_2473194_2472178. KEGG R04556; MetaNetX MNXR108964.
- H+ + NADPH + (5Z,13E)-11alpha-Hydroxy-9,15-dioxoprost-13-enoate -> NADP + (5Z)-(15S)-11alpha-Hydroxy-9,15-dioxoprostanoate in the cytosol. (5Z)-(15S)-11alpha-hydroxy-9,15-dioxoprostanoate:NADP+ delta13-oxidoreductase (EC 1.3.1.48), encoded by NZ_CP035385_1_2473194_2472178. KEGG R04557; MetaNetX MNXR108965.
- H2O + Lecithin <-> H+ + Carboxylic acid + 2-Lysolecithin in the cytosol. Phosphatidylcholine 2-acylhydrolase (EC 3.1.1.4), encoded by NZ_CP035385_1_196952_197818. KEGG R01313, R01315; MetaNetX MNXR106918.
- H2O + Plasmenylethanolamine <-> H+ + Carboxylic acid + 1-Alkenylglycerophosphoethanolamine in the cytosol. Plasmenylethanolamine 2-acylhydrolase (EC 3.1.1.4), encoded by NZ_CP035385_1_196952_197818. KEGG R07379; MetaNetX MNXR111036.
- H2O + 1-Radyl-2-acyl-sn-glycero-3-phosphocholine <-> H+ + Carboxylic acid + 1-Alkyl-sn-glycero-3-phosphocholine in the cytosol. Plasmanylcholine 2-acylhydrolase (EC 3.1.1.4), encoded by NZ_CP035385_1_196952_197818. MetaNetX MNXR111044.
- H2O + Plasmenylcholine <-> H+ + Carboxylic acid + 1-Alkenylglycerophosphocholine in the cytosol. Plasmenylcholine 2-acylhydrolase (EC 3.1.1.4), encoded by NZ_CP035385_1_196952_197818. KEGG R03107; MetaNetX MNXR107951.
- H2O + Plasmenylcholine <-> H+ + 1-Alkenylglycerophosphocholine + Alkanate in the cytosol. Plasmenylcholine 2-acylhydrolase (EC 3.1.1.4), encoded by NZ_CP035385_1_196952_197818. KEGG R03107; MetaNetX MNXR107951.
- H2O + 1,2-didodecanoyl-sn-glycerol 3-phosphate -> 2 H+ + ddca + 1-dodecanoyl-sn-glycerol 3-phosphate in the cytosol. Phospholipase A2 (phosphatidate, n-C12:0) (periplasm) (EC 3.1.1.4), encoded by NZ_CP035385_1_196952_197818.
- H2O + 1,2-ditetradecanoyl-sn-glycerol 3-phosphate -> 2 H+ + Myristic acid + 1-tetradecanoyl-sn-glycerol 3-phosphate in the cytosol. Phospholipase A2 (phosphatidate, n-C14:0) (periplasm) (EC 3.1.1.4), encoded by NZ_CP035385_1_196952_197818.
- H2O + 1,2-ditetradec-7-enoyl-sn-glycerol 3-phosphate -> H+ + 1-tetradec-7-enoyl-sn-glycerol 3-phosphate + tetradecenoate in the cytosol. Phospholipase A2 (phosphatidate, n-C14:1) (periplasm) (EC 3.1.1.4), encoded by NZ_CP035385_1_196952_197818.
- H2O + 1,2-dihexadecanoyl-sn-glycerol 3-phosphate -> H+ + Palmitate + 1-hexadecanoyl-sn-glycerol 3-phosphate in the cytosol. Phospholipase A2 (phosphatidate, n-C16:0) (periplasm) (EC 3.1.1.4), encoded by NZ_CP035385_1_196952_197818.
- H2O + 1,2-dihexadec-9-enoyl-sn-glycerol 3-phosphate -> H+ + 1-hexadec-9-enoyl-sn-glycerol 3-phosphate + hexadecenoate in the cytosol. Phospholipase A2 (phosphatidate, n-C16:1) (periplasm) (EC 3.1.1.4), encoded by NZ_CP035385_1_196952_197818.
- H2O + 1,2-dioctadecanoyl-sn-glycerol 3-phosphate -> 2 H+ + 1-octadecanoyl-sn-glycerol 3-phosphate + ocdca in the cytosol. Phospholipase A2 (phosphatidate, n-C18:0) (periplasm) (EC 3.1.1.4), encoded by NZ_CP035385_1_196952_197818.
- H2O + 1,2-dioctadec-11-enoyl-sn-glycerol 3-phosphate -> H+ + 1-octadec-11-enoyl-sn-glycerol 3-phosphate + octadecenoate in the cytosol. Phospholipase A2 (phosphatidate, n-C18:1) (periplasm) (EC 3.1.1.4), encoded by NZ_CP035385_1_196952_197818.
- H2O + phosphatidylethanolamine didodecanoyl -> H+ + ddca + 1-Acyl-sn-glycero-3-phosphoethanolamine dodecanoyl in the cytosol. Phospholipase A2 (phosphatidylethanolamine, n-C12:0) (periplasm) (EC 3.1.1.4), encoded by NZ_CP035385_1_196952_197818.
- H2O + phosphatidylethanolamine ditetradecanoyl -> H+ + Myristic acid + 1-Acyl-sn-glycero-3-phosphoethanolamine tetradecanoyl in the cytosol. Phospholipase A2 (phosphatidylethanolamine, n-C14:0) (periplasm) (EC 3.1.1.4), encoded by NZ_CP035385_1_196952_197818.
- H2O + phosphatidylethanolamine ditetradec-7-enoyl -> H+ + tetradecenoate + 1-Acyl-sn-glycero-3-phosphoethanolamine tetradec-7-enoyl in the cytosol. Phospholipase A2 (phosphatidylethanolamine, n-C14:1) (periplasm) (EC 3.1.1.4), encoded by NZ_CP035385_1_196952_197818.
- H2O + phosphatidylethanolamine dihexadecanoyl -> H+ + Palmitate + 1-Acyl-sn-glycero-3-phosphoethanolamine hexadecanoyl in the cytosol. Phospholipase A2 (phosphatidylethanolamine, n-C16:0) (periplasm) (EC 3.1.1.4), encoded by NZ_CP035385_1_196952_197818.
- H2O + phosphatidylethanolamine dihexadec-9enoyl -> H+ + hexadecenoate + 1-Acyl-sn-glycero-3-phosphoethanolamine hexadec-9-enoyl in the cytosol. Phospholipase A2 (phosphatidylethanolamine, n-C16:1) (periplasm) (EC 3.1.1.4), encoded by NZ_CP035385_1_196952_197818.
- H2O + phosphatidylethanolamine dioctadec-11-enoyl -> H+ + octadecenoate + L-2-Lysophosphatidylethanolamine in the cytosol. Phospholipase A2 (phosphatidylethanolamine, n-C18:1) (periplasm) (EC 3.1.1.4), encoded by NZ_CP035385_1_196952_197818.
- H2O + Phosphatidylglycerol didodecanoyl -> H+ + ddca + 1-Acyl-sn-glycero-3-phosphoglycerol dodecanoyl in the cytosol. Phospholipase A2 (phosphatidylglycerol, n-C12:0) (periplasm) (EC 3.1.1.4), encoded by NZ_CP035385_1_196952_197818.
- H2O + Phosphatidylglycerol ditetradecanoyl -> H+ + Myristic acid + 1-Acyl-sn-glycero-3-phosphoglycerol tetradecanoyl in the cytosol. Phospholipase A2 (phosphatidylglycerol, n-C14:0) (periplasm) (EC 3.1.1.4), encoded by NZ_CP035385_1_196952_197818.
- H2O + Phosphatidylglycerol ditetradec-7-enoyl -> H+ + tetradecenoate + 1-Acyl-sn-glycero-3-phosphoglycerol tetradec-7-enoyl in the cytosol. Phospholipase A2 (phosphatidylglycerol, n-C14:1) (periplasm) (EC 3.1.1.4), encoded by NZ_CP035385_1_196952_197818.
- H2O + Phosphatidylglycerol dihexadecanoyl -> H+ + Palmitate + 1-Acyl-sn-glycero-3-phosphoglycerol hexadecanoyl in the cytosol. Phospholipase A2 (phosphatidylglycerol, n-C16:0) (periplasm) (EC 3.1.1.4), encoded by NZ_CP035385_1_196952_197818.
- H2O + Phosphatidylglycerol dihexadec-9-enoyl -> H+ + hexadecenoate + 1-Acyl-sn-glycero-3-phosphoglycerol hexadec-9-enoyl in the cytosol. Phospholipase A2 (phosphatidylglycerol, n-C16:1) (periplasm) (EC 3.1.1.4), encoded by NZ_CP035385_1_196952_197818.
- H2O + Phosphatidylglycerol dioctadecanoyl -> H+ + ocdca + 1-Acyl-sn-glycero-3-phosphoglycerol octadecanoyl in the cytosol. Phospholipase A2 (phosphatidylglycerol, n-C18:0) (periplasm) (EC 3.1.1.4), encoded by NZ_CP035385_1_196952_197818.
- H2O + Phosphatidylglycerol dioctadec-11-enoyl -> H+ + octadecenoate + 1-Acyl-sn-glycero-3-phosphoglycerol octadec-11-enoyl in the cytosol. Phospholipase A2 (phosphatidylglycerol, n-C18:1) (periplasm) (EC 3.1.1.4), encoded by NZ_CP035385_1_196952_197818.

Genes: NZ_CP035385_1_4470616_4468919, NZ_CP035385_1_2473194_2472178, NZ_CP035385_1_196952_197818